Cofactor and Prosthetic Group Biosynthesis in an organism or community that the file does not name
Subsystem of 12918_2017_441_MOESM3_ESM (jcapels/boimmg), a genome-scale metabolic model of an organism or community that the file does not name. It holds 14 reactions and 16 genes.

1. S-Formylglutathione hydralase (SFGTHi), EC 3.1.2.12
   Formate + Reduced glutathione + 2 H+ → H2O + S-Formylglutathione  (cytoplasm)
   Genes: evm.model.NODE_3346_length_11455_cov_33.826363.1

2. Naphthoate synthase (NPHS), EC 4.1.3.36
   CoA + 1,4-Dihydroxy-2-naphthoate → O-Succinylbenzoyl-CoA  (cytoplasm)
   Genes: NSV4U006159.m.23951

3. 3-Dimethylubiquinonol 3-methyltransferase (DMQMT), EC 2.1.1.64
   S-Adenosyl-L-homocysteine + H+ + Ubiquinol-8 → S-Adenosyl-L-methionine + 2-Octaprenyl-3-methyl-5-hydroxy-6-methoxy-1,4-benzoquinol  (cytoplasm)
   Genes: NSV4U000146.m.14109

4. Biotin synthase (BTS4), EC 2.8.1.6
   S-Adenosyl-L-methionine + Dethiobiotin + Sulfur → H+ + L-Methionine + Biotin + 5'-Deoxyadenosine  (cytoplasm)
   Genes: NSV4U000754.m.15382 or evm.model.NODE_8032_length_56989_cov_34.383003.1

5. Oxygen Independent coproporphyrinogen-III oxidase (CPPPGO2), EC 1.3.98.3, 1.3.99.22
   2 CO2 + 2 L-Methionine + 2 5'-Deoxyadenosine + Protoporphyrinogen IX → 2 S-Adenosyl-L-methionine + Coproporphyrinogen III  (cytoplasm)

6. 2-octaprenyl-6-hydroxyphenol methylase (OHPHM), EC 2.1.1.222
   S-Adenosyl-L-homocysteine + H+ + 2-Octaprenyl-6-methoxyphenol → S-Adenosyl-L-methionine + 2-Octaprenyl-6-hydroxyphenol  (cytoplasm)
   Genes: NSV4U000146.m.14109

7. Hydroxybenzoate octaprenyltransferase (HBZOPT), EC 2.5.1.39
   Diphosphate + 3-Octaprenyl-4-hydroxybenzoate → 4-Hydroxybenzoate + All-trans-Octaprenyl diphosphate  (cytoplasm)
   Genes: NSV4U003542.m.20109

8. 8-amino-7-oxononanoate synthase (AOXSr), EC 2.3.1.47
   CO2 + CoA + 8-Amino-7-oxononanoate ⇌ L-Alanine + H+ + Pimeloyl-CoA  (cytoplasm)
   Genes: evm.model.NODE_2080_length_84521_cov_33.951492.18

9. Cob(I)alamin adenosyltransferase (CBLAT), EC 2.5.1.17
   Adenosylcobalamin + Inorganic triphosphate ⇌ ATP + H+ + Cob(I)alamin  (cytoplasm)
   Genes: NSV4U008250.m.26683

10. 6-carboxy-5,6,7,8-tetrahydropterin synthase (CPH4S), EC 4.1.2.50
   Acetaldehyde + Inorganic triphosphate + 6-carboxy-5,6,7,8-tetrahydropterin → 2-Amino-4-hydroxy-6-(erythro-1,2,3-trihydroxypropyl)dihydropteridinetriphosphate + H2O  (cytoplasm)

11. dihydroneopterin-triphosphate-pyrophosphatase (DNTPPA), EC 3.6.1.67
   2-Amino-4-hydroxy-6-(erythro-1,2,3-trihydroxypropyl)dihydropteridinetriphosphate + H2O → Diphosphate + Dihydroneopterin phosphate  (cytoplasm)
   Genes: NSV4U004055.m.20920 or NSV4U006275.m.24093 or NSV4U008033.m.26392 or NSV4U008567.m.27117 or NSV4U015683.m.33962 or evm.model.NODE_2480_length_85397_cov_42.408234.8 or evm.model.NODE_5324_length_27440_cov_36.029118.7 or evm.model.NODE_804_length_52970_cov_34.062695.1

12. dihydroneopterin-monophosphate-dephosphorylase (DNMPPA), EC 3.6.1, 3.6.1.-
   H2O + Dihydroneopterin phosphate → Phosphate + 2-Amino-4-hydroxy-6-(D-erythro-1,2,3-trihydroxypropyl)-7,8-dihydropteridine  (cytoplasm)
   Genes: NSV4U004055.m.20920 or NSV4U006275.m.24093 or NSV4U008033.m.26392 or NSV4U008567.m.27117 or NSV4U015683.m.33962 or evm.model.NODE_2480_length_85397_cov_42.408234.8 or evm.model.NODE_5324_length_27440_cov_36.029118.7 or evm.model.NODE_804_length_52970_cov_34.062695.1

13. dihydroneopterin-aldolase (DHNPAr)
   2-Amino-4-hydroxy-6-(D-erythro-1,2,3-trihydroxypropyl)-7,8-dihydropteridine → 2-Amino-4-hydroxy-6-hydroxymethyl-7,8-dihydropteridine + Glycolaldehyde  (cytoplasm)

14. transport of chrorismate (CHORHC)
   chorismate [H] → chorismate [cytoplasm]